RA7 (SystemsBioinformatics/pub-data): CDP-diacylglycerol biosynthesis I
Organism: Pseudomonas putida KT2440
4 reactions and 4 genes.

1. glycerol-3-phosphate dehydrogenase, EC 1.1.1.94
   glycerone phosphate + NADH-P-OR-NOP + H+ => sn-glycerol 3-phosphate + NAD(P)+  (system)
   Genes: PP_4169

2. acyl-CoA:sn-glycerol-3-phosphate 1-O-acyltransferase;glycerol-3-phosphate-O-acyltransferase;glycerol-3-phosphate O-acyltransferase;glycerol-3-phosphate acyltransferase, EC 2.3.1.15
   sn-glycerol 3-phosphate + Long-Chain-Acyl-CoAs => ACYL-SN-GLYCEROL-3P + CoA  (system)
   Genes: PP_1520

3. lysophosphatidate acyltransferase;1-acyl-sn-gylcerol-3-phosphate acyl transferase;1-acyl-sn-glycerol-3-phosphate acyltransferase delta;acyl-CoA:1-acyl-sn-glycerol-3-phosphate 2-O-acyltransferase;1-acyl-sn-glycero-3-phosphate acyltransferase;1-acyl-sn-glycerol-3-phosphate acyltransferase epsilon;1-acyl-sn-glycerol-3-phosphate acyltransferase beta;1-acyl-sn-glycerol-3-phosphate acyltransferase gamma, EC 2.3.1.51
   ACYL-SN-GLYCEROL-3P + Long-Chain-Acyl-CoAs => CoA + 1-acyl-2-hexadecenoyl-sn-glycero-3-phosphate  (system)
   Genes: PP_1844

4. phosphatidate cytidylyltransferase;CDP-diacylglycerol synthase;CTP:phosphatidate cytidyltransferase, EC 2.7.7.41
   CTP + 1-acyl-2-hexadecenoyl-sn-glycero-3-phosphate + H+ => CDP-DAG + diphosphate  (system)
   Genes: PP_1596